One subsystem of Path2Models BMID000000141040, a genome-scale metabolic model of Salinibacter ruber (strain DSM 13855 / M31): 34 reactions and 39 genes.
The model assigns no subsystems; reactions are grouped by the KEGG pathway of their KEGG reaction, so a group may be only a fragment of its pathway. Arrows are two-way because the pipeline did not curate directions.

reaction | equation | compartment | EC | gene rule | PMID
UDP-glucose 4-epimerase | UDP-D-glucose(2-) <=> UDP-alpha-D-galactose | intracellular | 5.1.3.2 | SRU_1772 or MetaCyc_GCIK_748_MONOMER or MetaCyc_GCIK_2410_MONOMER or MetaCyc_GCIK_2411_MONOMER or MetaCyc_GCIK_2412_MONOMER or MetaCyc_GCIK_2605_MONOMER | -
UDP-glucose:alpha-D-galactose-1-phosphate uridylyltransferase | alpha-D-galactose 1-phosphate(2-) + UDP-D-glucose(2-) <=> alpha-D-glucose 1-phosphate(2-) + UDP-alpha-D-galactose | intracellular | 2.7.7.12 | SRU_1285 or MetaCyc_GCIK_2413_MONOMER | -
ATP:alpha-D-glucose-1-phosphate adenylyltransferase | H(+) + ATP + alpha-D-glucose 1-phosphate(2-) <=> diphosphate(3-) + ADP-D-glucose | intracellular | 2.7.7.27 | SRU_1929 or MetaCyc_GCIK_2435_MONOMER | -
GTP:alpha-D-mannose-1-phosphate guanylyltransferase | H(+) + GTP + alpha-D-mannose 1-phosphate(2-) <=> diphosphate(3-) + GDP-alpha-D-mannose | intracellular | 2.7.7.13 | SRU_0567 | -
GDP:D-mannose-1-phosphate guanylyltransferase | H(+) + GDP-alpha-D-mannose + phosphate <=> H(+) + GDP(2-) + alpha-D-mannose 1-phosphate(2-) | intracellular | 2.7.7.22 | SRU_0567 or MetaCyc_GCIK_2627_MONOMER | -
D-mannose 6-phosphate 1,6-phosphomutase | alpha-D-mannose 1-phosphate(2-) <=> D-mannopyranose 6-phosphate(2-) | intracellular | 5.4.2.8 | SRU_2367 or MetaCyc_GCIK_2626_MONOMER | -
D-mannose-6-phosphate aldose-ketose-isomerase | beta-D-fructofuranose 6-phosphate(2-) <=> D-mannopyranose 6-phosphate(2-) | intracellular | 5.3.1.8 | MetaCyc_GCIK_2625_MONOMER | -
GDP-mannose 4,6-hydro-lyase (GDP-4-dehydro-6-deoxy-D-mannose-forming) | H2O + GDP-4-dehydro-6-deoxy-alpha-D-mannose(2-) <=> GDP-alpha-D-mannose | intracellular | 4.2.1.47 | - | -
CTP:N-acetylneuraminate cytidylyltransferase | H(+) + diphosphate(3-) + CMP-N-acetyl-beta-neuraminate <=> N-acetylneuraminate + CTP(3-) | intracellular | 2.7.7.43 | SRU_0608 | -
phosphoenolpyruvate:N-acetyl-D-mannosamine C-(1-carboxyvinyl)transferase (phosphate-hydrolysing, 2-carboxy-2-oxoethyl-forming) | H2O + N-acetyl-alpha-D-mannosamine + phosphoenolpyruvate <=> N-acetylneuraminate + phosphate | intracellular | 2.5.1.56, 4.1.3.19 | SRU_0605 | -
CTP:N-glycoloylneuraminate cytidylyltransferase | H(+) + diphosphate(3-) + CMP-N-glycoloyl-beta-neuraminate(2-) <=> N-glycoloylneuraminate + CTP(3-) | intracellular | 2.7.7.43 | SRU_0608 | -
UTP:alpha-D-galactose-1-phosphate uridylyltransferase | H(+) + diphosphate(3-) + UDP-alpha-D-galactose <=> H(+) + UTP (3-) + alpha-D-galactose 1-phosphate(2-) | intracellular | 2.7.7.10 | SRU_1285 | -
UTP:N-acetyl-alpha-D-glucosamine-1-phosphate uridylyltransferase | H(+) + diphosphate(3-) + UDP-N-acetyl-alpha-D-glucosamine(2-) <=> H(+) + UTP (3-) + N-acetyl-alpha-D-glucosamine 1-phosphate(2-) | intracellular | 2.7.7.23 | - | -
Acetyl-CoA:D-glucosamine-1-phosphate N-acetyltransferase | H(+) + CoA + N-acetyl-alpha-D-glucosamine 1-phosphate(2-) <=> acetyl-CoA(4-) + alpha-D-glucosamine 1-phosphate(1-) | intracellular | 2.3.1.157 | - | -
D-Glucosamine 1-phosphate 1,6-phosphomutase | alpha-D-glucosamine 1-phosphate(1-) <=> 2-ammonio-2-deoxy-D-glucopyranose 6-phosphate(1-) | intracellular | 5.4.2.10, 5.4.2.2 | - | -
L-glutamine:D-fructose-6-phosphate isomerase (deaminating) | L-glutamine zwitterion + beta-D-fructofuranose 6-phosphate(2-) <=> 2-ammonio-2-deoxy-D-glucopyranose 6-phosphate(1-) + L-glutamate | intracellular | 2.6.1.16 | SRU_1363 or SRU_2530 or SRU_2571 or MetaCyc_GCIK_2438_MONOMER or MetaCyc_GCIK_2439_MONOMER | -
D-glucosamine-6-phosphate aminohydrolase (ketol isomerizing) | H2O + 2-ammonio-2-deoxy-D-glucopyranose 6-phosphate(1-) <=> NH4(+) + beta-D-fructofuranose 6-phosphate(2-) | intracellular | 3.5.99.6 | SRU_2530 or SRU_2571 or SRU_1363 or MetaCyc_GCIK_2731_MONOMER or MetaCyc_GCIK_2732_MONOMER | -
alpha-D-Glucose 6-phosphate ketol-isomerase | beta-D-fructofuranose 6-phosphate(2-) <=> alpha-D-glucose 6-phosphate(2-) | intracellular | 5.3.1.9 | SRU_0080 | -
ATP:alpha-D-glucose 6-phosphotransferase | H(+) + alpha-D-glucose 6-phosphate(2-) + ADP <=> ATP + alpha-D-glucose | intracellular | 2.7.1.1, 2.7.1.2 | SRU_0785 | -
Polyphosphate:D-glucose 6-phosphotransferase | an oligophosphate + alpha-D-glucose <=> an oligophosphate + alpha-D-glucose 6-phosphate(2-) | intracellular | 2.7.1.63 | SRU_0785 | -
alpha-D-Glucose 1-phosphate 1,6-phosphomutase | alpha-D-glucose 6-phosphate(2-) <=> alpha-D-glucose 1-phosphate(2-) | intracellular | 5.4.2.10, 5.4.2.2, 5.4.2.5, 5.4.2.6, 5.4.2.8 | - | -
N-Acetyl-D-glucosamine-6-phosphate amidohydrolase | H2O + N-acetyl-D-glucosamine 6-phosphate <=> acetate + 2-ammonio-2-deoxy-D-glucopyranose 6-phosphate(1-) | intracellular | 3.5.1.25 | MetaCyc_GCIK_2733_MONOMER | -
Phosphoenolpyruvate:UDP-N-acetyl-D-glucosamine 1-carboxyvinyl-transferase | UDP-N-acetyl-alpha-D-glucosamine(2-) + phosphoenolpyruvate <=> UDP-N-acetyl-3-O-(1-carboxylatovinyl)-alpha-D-glucosamine + phosphate | intracellular | 2.5.1.7 | SRU_1859 or MetaCyc_GCIK_2710_MONOMER | -
UDP-N-acetylmuramate:NADP+ oxidoreductase | H(+) + NADH(2-) + UDP-N-acetyl-3-O-(1-carboxylatovinyl)-alpha-D-glucosamine <=> UDP-N-acetyl-alpha-D-muramate + NAD(+) | intracellular | 1.1.1.158 | SRU_2184 | -
UDP-glucose:NAD+ 6-oxidoreductase | H2O + UDP-D-glucose(2-) + 2 NAD(+) <=> 3 H(+) + 2 NADH(2-) + UDP-alpha-D-glucuronate(3-) | intracellular | 1.1.1.22 | SRU_0596 or SRU_2709 or MetaCyc_GCIK_3219_MONOMER or MetaCyc_GCIK_3234_MONOMER or MetaCyc_GCIK_3235_MONOMER | -
UDP-glucuronate 5'-epimerase | UDP-alpha-D-glucuronate(3-) <=> UDP-L-iduronate(3-) | intracellular | 5.1.3.12 | MetaCyc_GCIK_2605_MONOMER | -
UDP-D-glucuronate carboxy-lyase (UDP-D-xylose-forming) | H(+) + UDP-alpha-D-glucuronate(3-) <=> CO(2) + UDP-alpha-D-xylose | intracellular | 4.1.1.35 | - | -
UDP-N-acetylmuramate:NADP+ oxidoreductase | H(+) + UDP-N-acetyl-3-O-(1-carboxylatovinyl)-alpha-D-glucosamine + NADPH <=> NADP(+) + UDP-N-acetyl-alpha-D-muramate | intracellular | 1.1.1.158 | SRU_2184 or MetaCyc_GCIK_2711_MONOMER | -
N-acetylmuramate 6-phosphate hydro-lyase (N-acetyl-D-glucosamine 6-phosphate forming) | (R)-lactate + N-acetyl-D-glucosamine 6-phosphate <=> N-acetyl-beta-muramate 6-phosphate + H2O | intracellular | 4.2.1.126 | SRU_0065 | -
chitobiose N-acetylglucosaminohydrolase | N,N'-diacetylchitobiose + H2O <=> 2 N-acetyl-D-glucosamine | intracellular | 3.2.1.52 | SRU_0368 | -
D-Mannitol:NAD+ 2-oxidoreductase | H2O + chitin <=> N-acetyl-D-glucosamine + chitin | intracellular | 3.2.1.14 | SRU_2812 | -
[1,4-(N-Acetyl-beta-D-glucosaminyl)]n glycanohydrolase | H2O + chitin <=> N-acetyl-D-glucosaminide + chitin | intracellular | 3.2.1.14 | SRU_2812 | -
phosphoenolpyruvate:N-acetyl-D-mannosamine-6-phosphate C-(1-carboxyvinyl)transferase (phosphate-hydrolysing, 2-carboxy-2-oxoethyl-forming) | N-acetyl-D-mannosamine-6-phosphate + H2O + phosphoenolpyruvate <=> N-acetylneuraminate-9-phosphate + phosphate | intracellular | 2.5.1.56, 2.5.1.57 | SRU_0605 | -
UDP-N-acetyl-D-glucosamine 2-epimerase | H2O + UDP-N-acetyl-alpha-D-glucosamine(2-) <=> H(+) + UDP + N-acetyl-alpha-D-mannosamine | intracellular | 3.2.1.-, 3.2.1.183, 5.1.3.14 | - | -

Subsystem: Amino sugar and nucleotide sugar metabolism